Cell Envelope Biosynthesis in an organism or community that the file does not name
Subsystem of SRR9275227.asm1 (Gibbons-Lab/2021_microbiome_course_data), a genome-scale metabolic model of an organism or community that the file does not name. It holds 48 reactions and 22 genes.
The model file names no subsystems; reactions are grouped by the subsystem or pathway that their identifiers have in BiGG, VMH, KEGG or MetaCyc, so a group may be only a fragment of its pathway.

reaction | equation | compartment | EC | gene rule | PMID
ALAALAr: D-alanine-D-alanine ligase (reversible) | 2 D-Alanine + ATP <-> ADP + D-Alanyl-D-alanine + H+ + Phosphate | cytosol | 6.3.2.4 | k141_65_5 | -
UGMDDS: UDP-N-acetylmuramoyl-L-alanyl-D-glutamyl-meso-2,6-diaminopimeloyl-D-alanyl-D-alanine synthetase | D-Alanyl-D-alanine + ATP + UDP-N-acetylmuramoyl-L-alanyl-D-gamma-glutamyl-meso-2,6-diaminopimelate -> ADP + H+ + Phosphate + UDP-N-acetylmuramoyl-L-alanyl-D-glutamyl-meso-2,6-diaminopimeloyl-D-alanyl-D-alanine | cytosol | 6.3.2.10 | k141_37_17 | -
PAPPT3: Phospho-N-acetylmuramoyl-pentapeptide-transferase (meso-2,6-diaminopimelate) | Undecaprenyl phosphate + UDP-N-acetylmuramoyl-L-alanyl-D-glutamyl-meso-2,6-diaminopimeloyl-D-alanyl-D-alanine -> Undecaprenyl-diphospho-N-acetylmuramoyl-L-alanyl-D-glutamyl-meso-2,6-diaminopimeloyl-D-alanyl-D-alanine + UMP | cytosol | 2.7.8.13 | k141_37_16 | -
UAGPT3: UDP-N-acetylglucosamine-N-acetylmuramyl-(pentapeptide)pyrophosphoryl-undecaprenol N-acetylglucosamine transferase | UDP-N-acetyl-D-glucosamine + Undecaprenyl-diphospho-N-acetylmuramoyl-L-alanyl-D-glutamyl-meso-2,6-diaminopimeloyl-D-alanyl-D-alanine -> H+ + Undecaprenyl-diphospho-N-acetylmuramoyl-(N-acetylglucosamine)-L-ala-D-glu-meso-2,6-diaminopimeloyl-D-ala-D-ala + UDP | cytosol | 2.4.1.227 | k141_37_13 | -
FACOAL100t2pp: Fatty-acid-CoA ligase (decanoate transport via vectoral Co-A coupling) | ATP [cytosol] + Coenzyme A [cytosol] + Decanoate (n-C10:0) [periplasm] + H+ [periplasm] -> AMP [cytosol] + Decanoyl-CoA (n-C10:0CoA) [cytosol] + H+ [cytosol] + Diphosphate [cytosol] | several | - | k141_45_82 or k141_73_15 | -
FACOAE100: Fatty-acid-CoA thioesterase (decanoate) | Decanoyl-CoA (n-C10:0CoA) + H2O -> Coenzyme A + Decanoate (n-C10:0) + H+ | cytosol | 3.1.2.2 | k141_72_165 | -
FACOAL120t2pp: Fatty-acid-CoA ligase (dodecanoate transport via vectoral Co-A coupling) | ATP [cytosol] + Coenzyme A [cytosol] + Dodecanoate (n-C12:0) [periplasm] + H+ [periplasm] -> AMP [cytosol] + Dodecanoyl-CoA (n-C12:0CoA) [cytosol] + H+ [cytosol] + Diphosphate [cytosol] | several | - | k141_45_82 or k141_73_15 | -
FACOAE120: Fatty-acid-CoA thioesterase (dodecanoate) | Dodecanoyl-CoA (n-C12:0CoA) + H2O -> Coenzyme A + Dodecanoate (n-C12:0) + H+ | cytosol | 3.1.2.2 | k141_72_165 | -
AACPS7: Acyl-[acyl-carrier-protein] synthetase  (n-C12:0) | Acyl carrier protein + ATP + Dodecanoate (n-C12:0) -> AMP + Dodecanoyl-ACP (n-C12:0ACP) + Diphosphate | cytosol | 6.2.1. | k141_73_15 | -
FA120ACPHi: Fatty-acyl-ACP hydrolase | Dodecanoyl-ACP (n-C12:0ACP) + H2O -> Acyl carrier protein + Dodecanoate (n-C12:0) + H+ | cytosol | 3.1.2.21 | k141_72_9 | -
AACPS2: Acyl-[acyl-carrier-protein] synthetase  (n-C14:1) | Acyl carrier protein + ATP + Tetradecenoate (n-C14:1) -> AMP + Diphosphate + Cis-tetradec-7-enoyl-[acyl-carrier protein] (n-C14:1) | cytosol | 6.2.1.20 | k141_73_15 | -
FA141ACPHi: Fatty-acyl-ACP hydrolase | H2O + Cis-tetradec-7-enoyl-[acyl-carrier protein] (n-C14:1) -> Acyl carrier protein + H+ + Tetradecenoate (n-C14:1) | cytosol | 3.1.2.14 | k141_72_9 | -
AACPS4: Acyl-[acyl-carrier-protein] synthetase  (n-C16:1) | Acyl carrier protein + ATP + Hexadecenoate (n-C16:1) -> AMP + Cis-hexadec-9-enoyl-[acyl-carrier protein] (n-C16:1) + Diphosphate | cytosol | - | k141_73_15 | -
FA161ACPHi: Fatty-acyl-ACP hydrolase | H2O + Cis-hexadec-9-enoyl-[acyl-carrier protein] (n-C16:1) -> Acyl carrier protein + H+ + Hexadecenoate (n-C16:1) | cytosol | 3.1.2.14 | k141_72_9 | -
AACPS9: Acyl-[acyl-carrier-protein] synthetase  (n-C8:0) | Acyl carrier protein + ATP + Octanoate (n-C8:0) -> AMP + Octanoyl-ACP (n-C8:0ACP) + Diphosphate | cytosol | 6.2.1. | k141_73_15 | -
FA80ACPHi: Fatty-acyl-ACP hydrolase | H2O + Octanoyl-ACP (n-C8:0ACP) -> Acyl carrier protein + H+ + Octanoate (n-C8:0) | cytosol | 3.1.2.21 | - | -
FACOAL140t2pp: Fatty-acid-CoA ligase (tetradecanoate transport via vectoral Co-A coupling) | ATP [cytosol] + Coenzyme A [cytosol] + H+ [periplasm] + Tetradecanoate (n-C14:0) [periplasm] -> AMP [cytosol] + H+ [cytosol] + Diphosphate [cytosol] + Tetradecanoyl-CoA (n-C14:0CoA) [cytosol] | several | - | k141_45_82 or k141_73_15 | -
FACOAE140: Fatty-acid-CoA thioesterase (tetradecanoate) | H2O + Tetradecanoyl-CoA (n-C14:0CoA) -> Coenzyme A + H+ + Tetradecanoate (n-C14:0) | cytosol | 3.1.2.2 | k141_72_165 | -
FACOAL141t2pp: Fatty-acid-CoA ligase (tetradecenoate transport via vectoral Co-A coupling) | ATP [cytosol] + Coenzyme A [cytosol] + H+ [periplasm] + Tetradecenoate (n-C14:1) [periplasm] -> AMP [cytosol] + H+ [cytosol] + Diphosphate [cytosol] + Tetradecenoyl-CoA (n-C14:1CoA) [cytosol] | several | - | k141_45_82 or k141_73_15 | -
FACOAE141: Fatty-acid-CoA thioesterase (tetradecenoate) | H2O + Tetradecenoyl-CoA (n-C14:1CoA) -> Coenzyme A + H+ + Tetradecenoate (n-C14:1) | cytosol | - | k141_72_165 | -
FACOAL160t2pp: Fatty-acid-CoA ligase (hexadecanoate transport via vectoral Co-A coupling) | ATP [cytosol] + Coenzyme A [cytosol] + H+ [periplasm] + Hexadecanoate (n-C16:0) [periplasm] -> AMP [cytosol] + H+ [cytosol] + Palmitoyl-CoA (n-C16:0CoA) [cytosol] + Diphosphate [cytosol] | several | - | k141_45_82 or k141_73_15 | -
FACOAE160: Fatty-acid-CoA thioesterase (hexadecanoate) | H2O + Palmitoyl-CoA (n-C16:0CoA) -> Coenzyme A + H+ + Hexadecanoate (n-C16:0) | cytosol | 3.1.2.2, 3.1.2.22 | k141_72_165 | -
FACOAL161t2pp: Fatty-acid-CoA ligase (hexadecenoate transport via vectoral Co-A coupling) | ATP [cytosol] + Coenzyme A [cytosol] + H+ [periplasm] + Hexadecenoate (n-C16:1) [periplasm] -> AMP [cytosol] + H+ [cytosol] + Hexadecenoyl-CoA (n-C16:1CoA) [cytosol] + Diphosphate [cytosol] | several | - | k141_45_82 or k141_73_15 | -
FACOAE161: Fatty-acid-CoA thioesterase (hexadecenoate) | H2O + Hexadecenoyl-CoA (n-C16:1CoA) -> Coenzyme A + H+ + Hexadecenoate (n-C16:1) | cytosol | - | k141_72_165 | -
FACOAL180t2pp: Fatty-acid-CoA ligase (octadecanoate transport via vectoral Co-A coupling) | ATP [cytosol] + Coenzyme A [cytosol] + H+ [periplasm] + Octadecanoate (n-C18:0) [periplasm] -> AMP [cytosol] + H+ [cytosol] + Diphosphate [cytosol] + Stearoyl-CoA (n-C18:0CoA) [cytosol] | several | - | k141_45_82 or k141_73_15 | -
FACOAE180: Fatty-acid-CoA thioesterase (octadecanoate) | H2O + Stearoyl-CoA (n-C18:0CoA) -> Coenzyme A + H+ + Octadecanoate (n-C18:0) | cytosol | 3.1.2.2 | k141_72_165 | -
FACOAL181t2pp: Fatty-acid-CoA ligase (octadecenoate transport via vectoral Co-A coupling) | ATP [cytosol] + Coenzyme A [cytosol] + H+ [periplasm] + Octadecenoate (n-C18:1) [periplasm] -> AMP [cytosol] + H+ [cytosol] + Octadecenoyl-CoA (n-C18:1CoA) [cytosol] + Diphosphate [cytosol] | several | - | k141_45_82 or k141_73_15 | -
FACOAE181: Fatty-acid-CoA thioesterase (octadecenoate) | H2O + Octadecenoyl-CoA (n-C18:1CoA) -> Coenzyme A + H+ + Octadecenoate (n-C18:1) | cytosol | - | k141_72_165 | -
FACOAL60t2pp: Fatty-acid-CoA ligase (hexanoate transport via vectoral Co-A coupling) | ATP [cytosol] + Coenzyme A [cytosol] + H+ [periplasm] + Hexanoate (n-C6:0) [periplasm] -> AMP [cytosol] + H+ [cytosol] + Hexanoyl-CoA (n-C6:0CoA) [cytosol] + Diphosphate [cytosol] | several | - | k141_45_82 or k141_73_15 | -
FACOAE60: Fatty-acid-CoA thioesterase (hexanoate) | H2O + Hexanoyl-CoA (n-C6:0CoA) -> Coenzyme A + H+ + Hexanoate (n-C6:0) | cytosol | - | k141_72_165 | -
FACOAL80t2pp: Fatty-acid-CoA ligase (octanoate transport via vectoral Co-A coupling) | ATP [cytosol] + Coenzyme A [cytosol] + H+ [periplasm] + Octanoate (n-C8:0) [periplasm] -> AMP [cytosol] + H+ [cytosol] + Octanoyl-CoA (n-C8:0CoA) [cytosol] + Diphosphate [cytosol] | several | - | k141_45_82 or k141_73_15 | -
FACOAE80: Fatty-acid-CoA thioesterase (octanoate) | H2O + Octanoyl-CoA (n-C8:0CoA) -> Coenzyme A + H+ + Octanoate (n-C8:0) | cytosol | - | k141_72_165 | -
G1PACT: Glucosamine-1-phosphate N-acetyltransferase | Acetyl-CoA + D-Glucosamine 1-phosphate -> N-Acetyl-D-glucosamine 1-phosphate + Coenzyme A + H+ | cytosol | 2.3.1.157, 2.3.1.4 | k141_38_11 | -
UAGDP: UDP-N-acetylglucosamine diphosphorylase | N-Acetyl-D-glucosamine 1-phosphate + H+ + UTP -> Diphosphate + UDP-N-acetyl-D-glucosamine | cytosol | 2.7.7.23 | k141_38_11 | -
UAGCVT: UDP-N-acetylglucosamine 1-carboxyvinyltransferase | Phosphoenolpyruvate + UDP-N-acetyl-D-glucosamine -> Phosphate + UDP-N-acetyl-3-O-(1-carboxyvinyl)-D-glucosamine | cytosol | 2.5.1.7 | k141_13_21 | -
UAPGR: UDP-N-acetylenolpyruvoylglucosamine reductase | H+ + Nicotinamide adenine dinucleotide phosphate - reduced + UDP-N-acetyl-3-O-(1-carboxyvinyl)-D-glucosamine -> Nicotinamide adenine dinucleotide phosphate + UDP-N-acetylmuramate | cytosol | 1.3.1.98 | k141_72_37 | -
UAMAS: UDP-N-acetylmuramoyl-L-alanine synthetase | L-Alanine + ATP + UDP-N-acetylmuramate -> ADP + H+ + Phosphate + UDP-N-acetylmuramoyl-L-alanine | cytosol | 6.3.2.8 | k141_37_12 | -
UAMAGS: UDP-N-acetylmuramoyl-L-alanyl-D-glutamate synthetase | ATP + D-Glutamate + UDP-N-acetylmuramoyl-L-alanine -> ADP + H+ + Phosphate + UDP-N-acetylmuramoyl-L-alanyl-D-glutamate | cytosol | 6.3.2.9 | k141_37_15 | -
UAAGDS: UDP-N-acetylmuramoyl-L-alanyl-D-glutamyl-meso-2,6-diaminopimelate synthetase | Meso-2,6-Diaminoheptanedioate + ATP + UDP-N-acetylmuramoyl-L-alanyl-D-glutamate -> ADP + H+ + Phosphate + UDP-N-acetylmuramoyl-L-alanyl-D-gamma-glutamyl-meso-2,6-diaminopimelate | cytosol | 6.3.2.13 | k141_37_15 or k141_37_17 or k141_48_146 | -
GALUi: UTP-glucose-1-phosphate uridylyltransferase (irreversible) | D-Glucose 1-phosphate + H+ + UTP -> Diphosphate + UDPglucose | cytosol | 2.7.7.64, 2.7.7.9 | k141_36_24 or k141_64_71 | -
GF6PTA: Glutamine-fructose-6-phosphate transaminase | D-Fructose 6-phosphate + L-Glutamine -> D-Glucosamine 6-phosphate + L-Glutamate | cytosol | 2.6.1.16 | k141_25_35 | -
PGAMT: Phosphoglucosamine mutase | D-Glucosamine 1-phosphate <-> D-Glucosamine 6-phosphate | cytosol | 5.4.2.10 | k141_25_23 | -
GLUR: Glutamate racemase | D-Glutamate <-> L-Glutamate | cytosol | 5.1.1.3 | k141_2_117 | -
MI1PP: Myo-inositol 1-phosphatase | H2O + 1D-myo-Inositol 1-phosphate -> Myo-Inositol + Phosphate | cytosol | 3.1.3.25 | k141_2_14 | -
UDCPDP: Undecaprenyl-diphosphatase | H2O + Undecaprenyl diphosphate -> H+ + Phosphate + Undecaprenyl phosphate | cytosol | - | k141_36_42 | -
UDCPDPex: Undecaprenyl-diphosphatase (periplasm) | H2O + Undecaprenyl diphosphate -> H+ + Phosphate + Undecaprenyl phosphate | extracellular space | - | k141_36_42 | -
GDPMNP: GDP-mannose phyrophosphatase | GDP-D-mannose + H2O -> GMP + 2 H+ + D-Mannose 1-phosphate | cytosol | 3.6.1.-, 3.6.1.21 | - | -
MAN1PT2: Mannose-1-phosphate guanylyltransferase (GDP) | GDP + H+ + D-Mannose 1-phosphate -> GDP-D-mannose + Phosphate | cytosol | 2.7.7.22 | k141_45_74 | -

Genes: k141_73_15, k141_65_5, k141_72_9, k141_72_165, k141_45_82, k141_38_11, k141_36_24, k141_64_71, k141_25_35, k141_2_117, k141_45_74, k141_2_14, k141_37_16, k141_25_23, k141_37_15, k141_37_17, k141_48_146, k141_13_21, k141_37_13, k141_37_12, k141_72_37, k141_36_42